MS_reconstructed_model.sbml (mishakula-group/BioEMMA_article), a genome-scale metabolic model of an organism or community that the file does not name: subsystems with one or two reactions
The model file names no subsystems; reactions are grouped by the subsystem or pathway that their identifiers have in BiGG, VMH, KEGG or MetaCyc, so a group may be only a fragment of its pathway.

glycerol degradation I
- Glycerol [cytosol] <=> Glycerol [extracellular]. glycerol transport in/out via diffusion reversible, encoded by JOIDHODP_03172.

L-ascorbate degradation I (bacterial, anaerobic)
- L-Ascorbate [extracellular] + Phosphoenolpyruvate [cytosol] <=> Pyruvate [cytosol] + L-Ascorbate 6-phosphate [cytosol]. L-ascorbate transport via PEP:Pyr PTS (periplasm), encoded by JOIDHODP_02699 or JOIDHODP_02701 or JOIDHODP_02700.

ATP biosynthesis
- ADP [cytosol] + Phosphate [cytosol] + 4 H+ [extracellular] <=> H2O [cytosol] + ATP [cytosol] + 3 H+ [cytosol]. F(1)-ATPase (EC 3.6.3.14, 7.1.2.2), encoded by (JOIDHODP_02038 and JOIDHODP_02041 and JOIDHODP_02034 and JOIDHODP_02040 and JOIDHODP_02042 and JOIDHODP_02039) or JOIDHODP_02037 or JOIDHODP_02036 or JOIDHODP_02035.

arsenic detoxification (yeast)
- H+ [extracellular] + Arsenite [cytosol] <=> H+ [cytosol] + Arsenite [extracellular]. arsenite:proton antiport, encoded by JOIDHODP_00867 or JOIDHODP_04097 or JOIDHODP_00866.

(aminomethyl)phosphonate degradation
- H2O + PPi => 2 Phosphate + H+ in the cytosol. diphosphate phosphohydrolase (EC 3.6.1.1), encoded by JOIDHODP_02669.

pyruvate fermentation to acetate and lactate I
- NAD + CoA + Pyruvate => NADH + CO2 + Acetyl-CoA in the cytosol. pyruvate:NAD+ 2-oxidoreductase (CoA-acetylating) (EC 1.2.1.-, 1.2.1.M10, 1.2.4.1), encoded by JOIDHODP_01603 or JOIDHODP_01605 or JOIDHODP_01604 or JOIDHODP_01605.

superoxide radicals degradation
- O2 + H2O2 => 2 H+ + 2 O2- in the cytosol. Superoxide:superoxide oxidoreductase (EC 1.15.1.1), encoded by JOIDHODP_00334 or JOIDHODP_03153 or JOIDHODP_00344.

glucose and glucose-1-phosphate degradation
- H2O + Glucose-1-phosphate => Phosphate + D-Glucose in the cytosol. D-Glucose-1-phosphate phosphohydrolase (EC 3.1.3.10), encoded by JOIDHODP_03595 or JOIDHODP_03505.

D-Alanine metabolism
- L-Alanine <=> D-Alanine in the cytosol. alanine racemase (EC 5.1.1.1), encoded by JOIDHODP_01736 or JOIDHODP_01461.
- ATP + 2 D-Alanine => ADP + Phosphate + H+ + Ala-Ala in the cytosol. D-AlanineD-Alanine ligase (ADP-forming) (EC 6.3.2.4), encoded by JOIDHODP_02308 or JOIDHODP_01583.

Carbon fixation pathways in prokaryotes
- Fumarate + FADH2 => FAD + Succinate + H+ in the cytosol. Succinate:(acceptor) oxidoreductase (EC 1.3.99.1), encoded by JOIDHODP_01840 or JOIDHODP_03640 or JOIDHODP_03639 or JOIDHODP_01841.
- NADPH + Acrylyl-CoA <=> NADP + Propionyl-CoA in the cytosol. propanoyl-CoA:NADP+ 2-oxidoreductase (EC 1.3.1.-, 1.3.1.84), encoded by JOIDHODP_03407.

beta-Alanine metabolism
- L-Aspartate + H+ => CO2 + beta-Alanine in the cytosol. L-aspartate 1-carboxy-lyase (beta-alanine-forming) (EC 4.1.1.11, 4.1.1.15), encoded by JOIDHODP_01620.
- ATP + beta-Alanine + Pantoate => PPi + AMP + 2 H+ + PAN in the cytosol. (R)-Pantoate:beta-alanine ligase (AMP-forming) (EC 6.3.2.1), encoded by JOIDHODP_01622.

pentose phosphate pathway (oxidative branch) I
- NADP + D-glucose-6-phosphate <=> NADPH + H+ + 6-phospho-D-glucono-1-5-lactone in the cytosol. D-glucose-6-phosphate:NADP+ 1-oxidoreductase (EC 1.1.1.363, 1.1.1.49), encoded by JOIDHODP_00137.

trehalose biosynthesis I
- UDP-glucose + D-glucose-6-phosphate <=> UDP + Trehalose 6-phosphate in the cytosol. UDPglucose:D-glucose-6-phosphate 1-alpha-D-glucosyltransferase (EC 2.4.1.15), encoded by JOIDHODP_00094.

beta-alanine biosynthesis II
- ATP + CoA + Propionate => PPi + AMP + H+ + Propionyl-CoA in the cytosol. Propanoate:CoA ligase (AMP-forming) (EC 6.2.1.1, 6.2.1.17), encoded by JOIDHODP_03298.

glycerol degradation V
- Phosphoenolpyruvate + Glycerone <=> Pyruvate + Glycerone-phosphate in the cytosol. Phosphoenolpyruvate:glycerone phosphotransferase (EC 2.7.1.121), encoded by JOIDHODP_01470 or JOIDHODP_01471 or JOIDHODP_01292 or JOIDHODP_01472 or JOIDHODP_01470 or JOIDHODP_01470 or JOIDHODP_01470.

Inositol phosphate metabolism
- H2O + Inositol 1-phosphate => Phosphate + L-Inositol in the cytosol. 1D-myo-Inositol 1-phosphate phosphohydrolase (EC 3.1.3.25), encoded by JOIDHODP_01171.
- H2O + Inositol 4-phosphate => Phosphate + L-Inositol in the cytosol. 1D-myo-Inositol 4-phosphate phosphohydrolase (EC 3.1.3.25), encoded by JOIDHODP_01171.

Biosynthesis of siderophore group nonribosomal peptides
- H2O + Isochorismate => Pyruvate + 2,3-Dihydroxy-2,3-dihydrobenzoate in the cytosol. Isochorismate pyruvate-hydrolase (EC 3.3.2.1), encoded by JOIDHODP_03134 or JOIDHODP_03134.
- NAD + 2,3-Dihydroxy-2,3-dihydrobenzoate => NADH + H+ + 2,3-Dihydroxybenzoate in the cytosol. 2,3-dihydro-2,3-dihydroxybenzoate:NAD+ oxidoreductase (EC 1.3.1.28), encoded by JOIDHODP_03133.

superpathway of (Kdo)2-lipid A biosynthesis
- D-Arabinose5-phosphate <=> D-Ribulose5-phosphate in the cytosol. D-arabinose-5-phosphate aldose-ketose-isomerase (EC 5.3.1.13), encoded by JOIDHODP_00807 or JOIDHODP_01998.

D-arabinose degradation II
- D-Arabinose <=> D-Ribulose in the cytosol. D-arabinose aldose-ketose-isomerase (EC 5.3.1.3), encoded by JOIDHODP_00711.

sedoheptulose bisphosphate bypass
- ATP + Sedoheptulose7-phosphate => ADP + H+ + Sedoheptulose 1,7-bisphosphate in the cytosol. ATP:Sedoheptulose 7-phosphate 1-phosphotransferase (EC 2.7.1.11), encoded by JOIDHODP_03161.

Benzoate degradation
- NADP + (S)-3-Hydroxybutyryl-CoA <=> NADPH + H+ + Acetoacetyl-CoA in the cytosol. (S)-3-Hydroxybutanoyl-CoA:NADP+ oxidoreductase (EC 1.1.1.157), encoded by JOIDHODP_04006.

L-lysine biosynthesis I
- Pyruvate + L-Aspartate4-semialdehyde => 2 H2O + H+ + Dihydrodipicolinate in the cytosol. L-Aspartate-4-semialdehyde hydro-lyase (adding pyruvate and cyclizing) (EC 4.2.1.52), encoded by JOIDHODP_01227.

Tyrosine metabolism
- H2O + O2 + Tyramine => NH3 + H2O2 + 4-Hydroxyphenylacetaldehyde in the cytosol. Tyramine:oxygen oxidoreductase(deaminating)(flavin-containing) (EC 1.4.3.21, 1.4.3.4, 1.4.3.6), encoded by JOIDHODP_03997.

2-deoxy-D-glucose 6-phosphate degradation
- H2O + 2-Deoxy-D-glucose 6-phosphate => Phosphate + H+ + 2-Deoxy-D-glucose in the cytosol. 2-Deoxy-D-glucose 6-phosphate phosphohydrolase (EC 3.1.3.68), encoded by JOIDHODP_00261.
- NAD + 2-Deoxy-D-gluconate <=> NADH + H+ + 3-Dehydro-2-deoxy-D-gluconate in the cytosol. 2-deoxy-D-gluconate 3-dehydrogenase (EC 1.1.1.125), encoded by JOIDHODP_00672.

phenylmercury acetate degradation
- NADP + Hg <=> NADPH + H+ + Hg2+ in the cytosol. Hg:NADP+ oxidoreductase (EC 1.16.1.1), encoded by JOIDHODP_03270.

Aminobenzoate degradation
- H2O + 4-Nitrophenyl phosphate => Phosphate + PNP in the cytosol. 4-Nitrophenyl phosphate phosphohydrolase (EC 3.1.3.1, 3.1.3.2, 3.1.3.41), encoded by JOIDHODP_02310.
- H2O + Benzamide => NH3 + Benzoate in the cytosol. Acylamide aminohydrolase (EC 3.5.1.4), encoded by JOIDHODP_03790.

Selenocompound metabolism
- H2O + ATP + Selenide => Phosphate + AMP + 2 H+ + Selenophosphate in the cytosol. ATP:selenide, water phosphotransferase (EC 2.7.9.3), encoded by JOIDHODP_00224.

aminopropanol phosphate biosynthesis II
- H+ + L-2-Amino-acetoacetate => CO2 + Aminoacetone in the cytosol. L-2-amino-3-oxobutanoate decarboxylation (spontaneous), encoded by JOIDHODP_03327.

Cyanoamino acid metabolism
- L-Glutamate + L-3-Cyanoalanine <=> H2O + gamma-Glutamyl-beta-cyanoalanine in the cytosol. (5-Glutamyl)-peptide:amino-acid 5-glutamyltransferase (EC 2.3.2.2), encoded by JOIDHODP_03912.

Styrene degradation
- H2O + Acrylamide => NH3 + Acrylate in the cytosol. AMID5 (EC 3.5.1.4), encoded by JOIDHODP_03790.

rubber biosynthesis
- Isopentenyldiphosphate + Farnesyldiphosphate => PPi + H+ + trans,trans,cis-Geranylgeranyl diphosphate in the cytosol. Farnesyl diphosphate:Isopentenyl diphosphate farnesyl cistransferase (EC 2.5.1.-), encoded by JOIDHODP_01662.

Butirosin and neomycin biosynthesis
- NADPH + FMN + 2 H+ => NADP + FMNH2 in the cytosol. FMNH2:NADP+ oxidoreductase (EC 1.5.1.-, 1.5.1.29, 1.5.1.38), encoded by JOIDHODP_00466.

ketogluconate metabolism
- NADP + 2-Dehydro-D-gluconate <=> NADPH + H+ + 2,5-diketo-D-gluconate in the cytosol. 2-dehydro-D-gluconate:NADP+ 2-oxidoreductase (EC 1.1.1.274), encoded by JOIDHODP_03455.
- NADPH + H+ + 2,5-diketo-D-gluconate <=> NADP + 5-Dehydrogluconate in the cytosol. 5-dehydro-D-gluconate:NADP+ 2-oxidoreductase (EC 1.1.1.-, 1.1.1.215), encoded by JOIDHODP_02951.

superpathway of purine nucleotides de novo biosynthesis II
- ATP + Formate + GAR => ADP + Phosphate + H+ + N-Formyl-GAR in the cytosol. glycinamide ribonucleotide transformylase (EC 2.1.2.-), encoded by JOIDHODP_00140.

formaldehyde oxidation II (glutathione-dependent)
- NADP + S-(Hydroxymethyl)glutathione <=> NADPH + H+ + S-Formylglutathione in the cytosol. S-(hydroxymethyl)glutathione:NADP+ oxidoreductase (EC 1.1.1.284), encoded by JOIDHODP_03319.

adenosylcobalamin biosynthesis II (aerobic)
- S-Adenosyl-L-methionine + UroporphyrinogenIII <=> S-Adenosyl-homocysteine + H+ + Precorrin 1 in the cytosol. S-adenosyl-L-methionine:uroporphyrinogen-III C-methyltransferase (EC 2.1.1.107), encoded by JOIDHODP_02598.
- S-Adenosyl-L-methionine + Precorrin 1 <=> S-Adenosyl-homocysteine + Precorrin 2 in the cytosol. S-adenosyl-L-methionine:precorrin-1 C-methyltransferase (EC 2.1.1.107), encoded by JOIDHODP_02598.

oxalate degradation II
- Oxalate + Formyl-CoA <=> Formate + Oxalyl-CoA in the cytosol. formyl-CoA:oxalate CoA-transferase (EC 2.8.3.16), encoded by JOIDHODP_00930.

ophiobolin F biosynthesis
- Isopentenyldiphosphate + Geranylgeranyl diphosphate => PPi + H+ + pendp in the cytosol. geranylgeranyl-diphosphate:isopentenyl-diphosphate transtransferase (EC 2.5.1.81), encoded by JOIDHODP_01988.

long-chain fatty acid activation
- ATP + CoA + Myristic acid => PPi + AMP + H+ + Myristoyl-CoA in the cytosol. acyl-coenzyme A ligase (EC 6.2.1.3), encoded by JOIDHODP_00184.
- ATP + CoA + ocdca => PPi + AMP + H+ + strcoa in the cytosol. acyl-coenzyme A ligase (EC 6.2.1.3), encoded by JOIDHODP_00184.

S-adenosyl-L-methionine cycle I
- S-Ribosylhomocysteine => Homocysteine + 4-5-dihydroxy-2-3-pentanedione in the cytosol. S-ribosylhomocysteine lyase (EC 4.4.1.21), encoded by JOIDHODP_00824.

Aminoacyl-tRNA biosynthesis
- ATP + L-Proline + tRNA(Pro) => PPi + AMP + 2 H+ + L-Prolyl-tRNA(Pro) in the cytosol. L-Proline:tRNA(Pro) ligase (AMP-forming) (EC 6.1.1.15), encoded by JOIDHODP_01684.

vancomycin resistance I
- H2O + Ala-Ala <=> 2 D-Alanine in the cytosol. D-Ala-D-Ala dipeptidase (EC 3.4.13.22, 3.4.17.14), encoded by JOIDHODP_03873.

Lipoic acid metabolism
- ATP + Lipoate => PPi + Lipoyl-AMP in the cytosol. ATP:lipoate adenylyltransferase (EC 2.7.7.63), encoded by JOIDHODP_03566.
- ATP + (R)-Lipoic acid => PPi + Lipoyl-AMP in the cytosol. ATP:lipoate adenylyltransferase (EC 2.7.7.63), encoded by JOIDHODP_03566.

9-decynoate biosynthesis
- ATP + Decanoate + ACP => PPi + AMP + H+ + Decanoyl-ACP in the cytosol. acyl-[acyl-carrier-protein] synthetase  (n-C10:0) (EC 6.2.1.20), encoded by JOIDHODP_00678 or JOIDHODP_01367 or JOIDHODP_00678.

muropeptide degradation
- L-alanine-D-glutamate <=> L-alanine-L-glutamate in the cytosol. L-alanyl-gamma-glutamate epimerase (EC 5.1.1.-, 5.1.1.20), encoded by JOIDHODP_02824.

superpathway of histidine, purine, and pyrimidine biosynthesis
- S-Dihydroorotate + Ubiquinone-8 => Orotate + Ubiquinol-8 in the cytosol. (S)-dihydroorotate:quinone oxidoreductase (EC 1.3.3.1, 1.3.5.2), encoded by JOIDHODP_00458.

sporopollenin precursors biosynthesis
- H2O + Lauroyl-CoA => CoA + H+ + ddca in the cytosol. lauroyl-CoA hydrolase (EC 3.1.2.2), encoded by JOIDHODP_02378.

Biosynthesis of unsaturated fatty acids
- H2O + strcoa => CoA + H+ + ocdca in the cytosol. Stearoyl-CoA hydrolase (EC 3.1.2.2), encoded by JOIDHODP_02378.

mixed acid fermentation
- Formate + H+ => CO2 + H2 in the cytosol. Formate-hydrogen lyase, encoded by JOIDHODP_00795 or JOIDHODP_00793 or JOIDHODP_00794 or JOIDHODP_00796 or JOIDHODP_00791 or JOIDHODP_00792.

fructoselysine and psicoselysine degradation
- psicoselysine <=> fructoselysine in the cytosol. fructoselysine 3-epimerase (EC 5.1.3.41), encoded by JOIDHODP_02594.
- ATP + fructoselysine => ADP + Fructoselysine 6-phosphate in the cytosol. rxn11510 (EC 2.7.1.-, 2.7.1.218), encoded by JOIDHODP_02593.

glycerol-3-phosphate to cytochrome bo oxidase electron transfer
- Glycerol-3-phosphate + Ubiquinone-8 => Glycerone-phosphate + Ubiquinol-8 in the cytosol. sn-glycerol 3-phosphate:ubiquinone-8 oxidoreductase (EC 1.1.5.3, 1.1.99.5), encoded by JOIDHODP_02542 or JOIDHODP_01064 or (JOIDHODP_01066 and JOIDHODP_01065).
- Glycerol-3-phosphate + 2-Demethylmenaquinone 8 => Glycerone-phosphate + 2-Demethylmenaquinol 8 in the cytosol. anaerobic glycerol-3-phosphate dehydrogenase (EC 1.1.5.3, 1.1.99.5), encoded by JOIDHODP_02542 or (JOIDHODP_01066 and JOIDHODP_01065).

L-methionine salvage from L-homocysteine
- Homocysteine + S-Methyl-L-methionine <=> 2 L-Methionine + H+ in the cytosol. S-methylmethionine homocysteine transmethylase (EC 2.1.1.10), encoded by JOIDHODP_04338.

Lipid A-core biosynthesis (E. coli K-12)
- 3 H+ + kdo2-lipid a + ADP-L-glycero-D-manno-heptose <=> ADP + heptosyl-kdo2-lipidA in the cytosol. heptosyltransferase I (LPS core synthesis) (EC 2.4.-.-), encoded by JOIDHODP_02154.
- ADP-L-glycero-D-manno-heptose + heptosyl-kdo2-lipidA <=> ADP + heptosyl-heptosyl-kdo2-lipidA in the cytosol. heptosyltransferase II (LPS core synthesis) (EC 2.-.-.-), encoded by JOIDHODP_02155.

superpathway of methylglyoxal degradation
- D-Lactate + Ubiquinone-8 => Pyruvate + Ubiquinol-8 in the cytosol. D-lactate dehydrogenase (EC 1.1.-.-, 1.1.2.4, 1.1.5.-), encoded by JOIDHODP_02468 or JOIDHODP_03991.

TCA cycle VII (acetate-producers)
- L-Malate + Ubiquinone-8 => Oxaloacetate + Ubiquinol-8 in the cytosol. FAD-dependent malate dehydrogenase (EC 1.1.5.4, 1.1.99.16), encoded by JOIDHODP_01097.

aerobic respiration I (cytochrome c)
- NADH + H+ + Ubiquinone-8 => NAD + Ubiquinol-8 in the cytosol. dihydronicotinamide adenine dinucleotide-coenzyme Q reductase (EC 1.6.5.2, 1.6.5.3, 1.6.5.9), encoded by JOIDHODP_01734 or JOIDHODP_03959 or JOIDHODP_01382.
- Succinate + Ubiquinone-8 <=> Fumarate + Ubiquinol-8 in the cytosol. fumarate reductase complex (i.e. FRD, involved in anaerobic respiration, repressed in aerobic respiration) (EC 1.3.5.1, 1.3.99.1), encoded by (JOIDHODP_01840 and JOIDHODP_03639 and JOIDHODP_03640 and JOIDHODP_01841) or JOIDHODP_03637 or JOIDHODP_03638 or JOIDHODP_01842 or JOIDHODP_01843.

pyruvate to cytochrome bo oxidase electron transfer
- H2O + Pyruvate + Ubiquinone-8 => CO2 + Acetate + Ubiquinol-8 in the cytosol. pyruvic (cytochrome b1) dehydrogenase (EC 1.2.2.2, 1.2.5.1), encoded by JOIDHODP_00532.

spermine and spermidine degradation I
- Acetyl-CoA + Spermidine => CoA + H+ + N1-Acetylspermidine in the cytosol. Spermidine acetyltransferase (EC 2.3.1.57), encoded by JOIDHODP_00409.

superpathway of phospholipid biosynthesis I (bacteria)
- Glycerol-3-phosphate + strcoa => CoA + 1-octadecanoyl-sn-glycerol 3-phosphate in the cytosol. acyl-CoA:sn-glycerol-3-phosphate 1-O-acyltransferase (EC 2.3.1.15), encoded by JOIDHODP_01724.

heterolactic fermentation
- NAD + 6-Phospho-D-gluconate => NADH + CO2 + D-Ribulose5-phosphate in the cytosol. rxn11040 (EC 1.1.1.343, 1.1.1.44), encoded by JOIDHODP_04015.

fatty acid elongation -- saturated
- Beta-3-hydroxybutyryl-ACPs => H2O + Crotonyl-ACPs in the cytosol. beta-hydroxybutyryl acyl carrier protein dehydrase (EC 4.2.1.58), no gene assigned.

thiamine diphosphate biosynthesis I (E. coli)
- 2 H+ + 4-Amino-2-methyl-5-diphosphomethylpyrimidine + (2R,5Z)-4-methyl-5-[2-(phosphonatooxy)ethylidene]-2,5-dihydro-1,3-thiazole-2-carboxylate => CO2 + PPi + Thiamine phosphate in the cytosol. thiamin phosphate synthase (EC 2.5.1.3), encoded by JOIDHODP_04059.

lipoate biosynthesis and incorporation III (Bacillus)
- Octanoyl-ACP + Gcv-H <=> H+ + ACP + N(6)-octanoyl-L-lysine residue in the cytosol. octanoyl:GcvH transferase (EC 2.3.1.181), encoded by JOIDHODP_03098.

L-lysine degradation VII
- H2O2 + 2-Oxo-6-aminocaproate => H2O + CO2 + 5-Aminopentanoate in the cytosol. RXN-8243, no gene assigned.

superpathway of fatty acid biosynthesis II (plant)
- NADPH + H+ + Acetoacetyl-ACP => NADP + Beta-3-hydroxybutyryl-ACPs in the cytosol. acetoacetyl-[acyl-carrier protein] reductase (EC 1.1.1.100), no gene assigned.
- NADH + H+ + Crotonyl-ACPs => NAD + Butyryl-ACP in the cytosol. crotonyl-[acp] reductase (EC 1.3.1.9), no gene assigned.

thiazole biosynthesis II (aerobic bacteria)
- PPi + Adenylated-ThiS-Proteins => ATP + C-terminal Gly-Gly residue in the cytosol. ATP:[ThiS] adenylyltransferase (EC 2.7.7.73, 2.7.7.M15), encoded by JOIDHODP_04058.
- 2 H2O + H+ + (2R,5Z)-4-methyl-5-[2-(phosphonatooxy)ethylidene]-2,5-dihydro-1,3-thiazole-2-carboxylate + C-terminal Gly-Gly residue => 1-deoxy-D-xylulose5-phosphate + Iminoglycine + C-terminal Gly-NH-CH(2)-C(O)SH residue in the cytosol. thiazole synthase (EC 2.8.1.10), encoded by JOIDHODP_04056.

guanylyl molybdenum cofactor biosynthesis
- GTP + Mo-molybdopterin <=> PPi + MGD in the cytosol. MobA (EC 2.7.7.77), encoded by JOIDHODP_03534.

glycogen degradation I
- Phosphate + Maltotetraose => Glucose-1-phosphate + Amylotriose in the cytosol. maltodextrin phosphorylase (EC 2.4.1.1), encoded by JOIDHODP_02550 or JOIDHODP_02540.

superpathway of fucose and rhamnose degradation
- 6-deoxy-alpha-L-galactopyranose <=> 6-deoxy-beta-L-galactopyranose in the cytosol. RXN0-5298 (EC 5.1.3.-, 5.1.3.29), encoded by JOIDHODP_00709.
- alpha-L-Rhamnose <=> beta-L-Rhamnose in the cytosol. RXN0-5306 (EC 5.1.3.-, 5.1.3.32), encoded by JOIDHODP_03486.

cytidylyl molybdenum cofactor biosynthesis
- CTP + Mo-molybdopterin <=> PPi + MCD in the cytosol. molybdenum cofactor cytidylyltransferase (EC 2.7.7.76), encoded by JOIDHODP_02199.

biotin biosynthesis II
- L-Lysine + 8-Amino-7-oxononanoate <=> 7-8-Diaminononanoate + Allysine in the cytosol. L-lysine:8-amino-7-oxononanoate aminotransferase (EC 2.6.1.105), encoded by JOIDHODP_00629.

bis(guanylyl molybdenum cofactor) biosynthesis
- H+ + Molybdopterin + Mo-molybdopterin <=> H2O + bis(molybdenum cofactor) in the cytosol. rxn41683_c0, encoded by JOIDHODP_03534.
- 2 GTP + bis(molybdenum cofactor) <=> 2 PPi + bis(guanylyl molybdopterin) cofactor in the cytosol. rxn44539_c0 (EC 2.7.7.77), encoded by JOIDHODP_03534.

thiazole biosynthesis I (facultative anaerobic bacteria)
- NADPH + S-Adenosyl-L-methionine + L-Tyrosine <=> NADP + L-Methionine + p-Cresol + 5'-Deoxyadenosine + Iminoglycine in the cytosol. rxn42709_c0 (EC 4.1.99.19), encoded by JOIDHODP_04055.

methylerythritol phosphate pathway I
- H2O + 1-Hydroxy-2-methyl-2-butenyl 4-diphosphate + Oxidized-flavodoxins <=> 2 H+ + 2-C-methyl-D-erythritol2-4-cyclodiphosphate + Reduced-flavodoxins in the cytosol. rxn43581_c0 (EC 1.17.7.3), encoded by JOIDHODP_01189.

prenylated FMNH2 biosynthesis
- FMNH2 + DMAP <=> Phosphate + 3,3,4,5-tetramethyl-7-[(2S,3S,4R)-2,3,4-trihydroxy-5-(phosphonatooxy)pentyl]-2,3-dihydro-1H,7H-naphtho[1,8-fg]pteridine-9,11(8H,10H)-dione in the cytosol. rxn46694_c0 (EC 2.5.1.129), encoded by JOIDHODP_00993.